One subsystem of SRR9206106.asm1 (Gibbons-Lab/2021_microbiome_course_data), a genome-scale metabolic model of an organism or community that the file does not name: 124 reactions and 99 genes.
The model file names no subsystems; reactions are grouped by the subsystem or pathway that their identifiers have in BiGG, VMH, KEGG or MetaCyc, so a group may be only a fragment of its pathway.

reaction | equation | compartment | EC | gene rule | PMID
1,3-propanediol dehydrogenase | 3-Hydroxypropanal + H+ + NADPH <-> 1,3-Propanediol + NADP+ | cytosol | - | k141_10_109 | -
2-dehydro-D-gluconate reductase (NADH) | 2-Dehydro-D-gluconate + H+ + NADH -> D-Gluconate + NAD+ | cytosol | - | k141_92_178 | -
5-keto-D-gluconate 5-reductase | D-Gluconate + NAD+ <-> 5-Dehydro-D-gluconate + H+ + NADH | cytosol | - | k141_44_100 | -
5-dehydro-D-gluconate reductase | 5-Dehydro-D-gluconate + H+ + NADPH -> D-Gluconate + NADP+ | cytosol | 1.1.1.69 | k141_44_100 | -
Gluconokinase | ATP + D-Gluconate -> 6-Phospho-D-gluconate + ADP + H+ | cytosol | 2.7.1.12 | k141_28_1 | -
L-idonate 5-dehydrogenase | 5-Dehydro-D-gluconate + H+ + NADH <-> L-Idonate + NAD+ | cytosol | 1.1.1.264, 1.1.1.366 | - | -
2-dehydro-D-gluconate reductase (NADPH) | 2-Dehydro-D-gluconate + H+ + NADPH -> D-Gluconate + NADP+ | cytosol | 1.1.1.215 | k141_92_178 | -
Alpha-amylase | 1,4-alpha-D-glucan -> Maltohexaose | cytosol | - | k141_105_131 | -
Amylomaltase (maltohexaose) | Maltose + Maltohexaose -> D-Glucose + Maltoheptaose | cytosol | 2.4.1.25 | k141_85_31 | -
Xylose isomerase | D-Glucose <-> D-Fructose | cytosol | 5.3.1.5 | k141_97_211 | -
Hexokinase (D-fructose:ATP) | ATP + D-Fructose -> ADP + D-Fructose 6-phosphate + H+ | cytosol | 2.7.1.1, 2.7.1.4 | k141_105_6 or k141_45_6 or k141_97_37 | -
D-fructose 6-phosphate phosphatase | D-Fructose 6-phosphate + H2O -> D-Fructose + Phosphate | cytosol | - | k141_103_39 or k141_92_83 | -
Mannose-6-phosphate isomerase | D-Mannose 6-phosphate <-> D-Fructose 6-phosphate | cytosol | 5.3.1.8 | k141_102_86 or k141_106_115 or k141_85_186 | -
Maltodextrin glucosidase (maltoheptaose) | H2O + Maltoheptaose -> D-Glucose + Maltohexaose | cytosol | 3.2.1.20 | k141_105_131 or k141_113_56 | -
Maltodextrin glucosidase (maltohexaose) | H2O + Maltohexaose -> D-Glucose + Maltopentaose | cytosol | 3.2.1.20 | k141_105_131 or k141_113_56 | -
Amylomaltase (maltopentaose) | Maltose + Maltopentaose -> D-Glucose + Maltohexaose | cytosol | 2.4.1.25 | k141_85_31 | -
Maltodextrin phosphorylase (maltohexaose) | Maltohexaose + Phosphate <-> D-Glucose 1-phosphate + Maltopentaose | cytosol | 2.4.1.1 | k141_10_179 | -
Maltodextrin phosphorylase (maltopentaose) | Maltopentaose + Phosphate <-> D-Glucose 1-phosphate + Maltotetraose | cytosol | 2.4.1.1 | k141_10_179 | -
Maltodextrin phosphorylase (maltoheptaose) | Maltoheptaose + Phosphate <-> D-Glucose 1-phosphate + Maltohexaose | cytosol | 2.4.1.1 | k141_10_179 | -
Phosphoglucomutase | D-Glucose 1-phosphate <-> D-Glucose 6-phosphate | cytosol | 5.4.2.2, 5.4.2.5, 5.4.2.8 | k141_28_43 or k141_59_23 or k141_69_70 or k141_85_46 or k141_92_197 | -
UDPglucose--hexose-1-phosphate uridylyltransferase | Alpha-D-Galactose 1-phosphate + UDPglucose <-> D-Glucose 1-phosphate + UDPgalactose | cytosol | 2.7.7.12 | - | -
UDPglucose 4-epimerase | UDPglucose <-> UDPgalactose | cytosol | 5.1.3.2 | k141_102_39 or k141_107_144 or k141_10_43 or k141_69_3 or k141_9_85 | -
Amylomaltase (maltotetraose) | Maltose + Maltotetraose -> D-Glucose + Maltopentaose | cytosol | 2.4.1.25 | k141_85_31 | -
Maltodextrin glucosidase (maltopentaose) | H2O + Maltopentaose -> D-Glucose + Maltotetraose | cytosol | 3.2.1.20, 3.2.1.74 | k141_105_131 or k141_113_56 | -
Maltodextrin glucosidase (maltotetraose) | H2O + Maltotetraose -> D-Glucose + Maltotriose | cytosol | - | k141_105_131 or k141_113_56 | -
Amylomaltase (maltotriose) | Maltose + Maltotriose -> D-Glucose + Maltotetraose | cytosol | 2.4.1.25 | k141_85_31 | -
Maltodextrin glucosidase (maltotriose) | H2O + Maltotriose -> D-Glucose + Maltose | cytosol | 3.2.1.20 | k141_105_131 or k141_113_56 | -
Maltose trehalose isomerase | Trehalose <-> Maltose | cytosol | 5.4.99.16 | k141_105_79 | -
Alpha-amylase (periplasm) | 1,4-alpha-D-glucan -> Maltohexaose | periplasm | - | k141_105_46 | -
N-acetylmuramate 6-phosphate hydrolase | N-acetylmuramate 6-phosphate + H2O -> N-Acetyl-D-glucosamine 6-phosphate + D-Lactate | cytosol | 4.2.1.126 | k141_28_163 | -
N-acetylglucosamine-6-phosphate deacetylase | N-Acetyl-D-glucosamine 6-phosphate + H2O -> Acetate + D-Glucosamine 6-phosphate | cytosol | 3.5.1.25 | k141_102_158 or k141_79_64 | -
Glucosamine-6-phosphate deaminase | D-Glucosamine 6-phosphate + H2O -> D-Fructose 6-phosphate + Ammonium | cytosol | 3.5.99.6 | k141_107_31 | -
N-acetylmannosamine 6-phosphate epimerase | N-Acetyl-D-mannosamine 6-phosphate <-> N-Acetyl-D-glucosamine 6-phosphate | cytosol | 5.1.3.9 | - | -
N-Acetylneuraminate lyase | N-Acetylneuraminate -> N-Acetyl-D-mannosamine + Pyruvate | cytosol | 4.1.3.3 | k141_45_5 or k141_72_13 | -
N-acetyl-D-mannosamine kinase | N-Acetyl-D-mannosamine + ATP -> N-Acetyl-D-mannosamine 6-phosphate + ADP + H+ | cytosol | 2.7.1.60 | k141_27_75 or k141_69_9 | -
Methylisocitrate lyase | Methylisocitrate <-> Pyruvate + Succinate | cytosol | 4.1.3.30 | - | -
3-oxoacid CoA-transferase (Succinyl-CoA: 3-methylbutanoate) | 3-Methylbutanoic acid + Succinyl-CoA <-> Isovaleryl-CoA + Succinate | cytosol | - | k141_44_66 | -
3-Methylbutanoyl-CoA:(acceptor) 2,3-oxidoreductase | FAD + Isovaleryl-CoA <-> 3-Methylbut-2-enoyl-CoA + FADH2 | cytosol | 1.3.8.4, 1.3.8.7, 1.3.99.10 | k141_9_29 | -
Propanoyl-CoA: succinate CoA-transferase | Propanoyl-CoA + Succinate -> Propionate (n-C3:0) + Succinyl-CoA | cytosol | 2.8.3.1 | k141_44_66 | -
Acetate-CoA ligase (ADP-forming) | ATP + CoA + Propionate (n-C3:0) -> ADP + Phosphate + Propanoyl-CoA | cytosol | 6.2.1.13 | k141_27_105 | -
2-methylcitrate synthase | H2O + Oxaloacetate + Propanoyl-CoA -> 2-Methylcitrate + CoA + H+ | cytosol | 2.3.3.5 | k141_85_105 | -
2-methylcitrate dehydratase | 2-Methylcitrate -> Cis-2-Methylaconitate + H2O | cytosol | 4.2.1.79 | - | -
2-methylisocitrate dehydratase | Cis-2-Methylaconitate + H2O <-> Methylisocitrate | cytosol | 4.2.1.99 | k141_85_103 | -
Phosphate acetyltransferase | Phosphate + Propanoyl-CoA -> CoA + Propanoyl phosphate | cytosol | 2.3.1.222, 2.3.1.8 | k141_27_156 or k141_85_243 | -
Propionate kinase | ADP + Propanoyl phosphate <-> ATP + Propionate (n-C3:0) | cytosol | 2.7.2.15 | k141_27_155 | -
Methylmalonyl-CoA mutase | Succinyl-CoA -> (S)-Methylmalonyl-CoA | cytosol | - | k141_85_59 | -
Methylmalonyl-CoA decarboxylase | H+ + (S)-Methylmalonyl-CoA -> CO2 + Propanoyl-CoA | cytosol | 4.1.1.41, 4.1.1.9 | k141_106_81 | -
Methylmalonyl-CoA epimerase | (R)-Methylmalonyl-CoA <-> (S)-Methylmalonyl-CoA | cytosol | 5.1.99.1 | k141_105_53 | -
Methylmalonyl-CoA mutase | Succinyl-CoA -> (R)-Methylmalonyl-CoA | cytosol | 5.4.99.2 | k141_85_59 or (k141_85_58 and k141_85_59) | -
Alcohol dehydrogenase (glycerol) | D-Glyceraldehyde + H+ + NADH <-> Glycerol + NAD+ | cytosol | 1.1.1.21, 1.1.1.72 | k141_28_16 or k141_92_61 | -
Glycerol kinase | ATP + Glycerol -> ADP + Glycerol 3-phosphate + H+ | cytosol | 2.7.1.30 | k141_28_18 | -
Glycerol-3-phosphate dehydrogenase (NADP) | Glycerol 3-phosphate + NADP+ <-> Dihydroxyacetone phosphate + H+ + NADPH | cytosol | 1.1.1.94 | k141_85_49 | -
Alkaline phosphatase | Dihydroxyacetone phosphate + H2O -> Dihydroxyacetone + Phosphate | cytosol | 3.1.3.1, 3.1.3.2 | k141_102_135 or k141_27_154 | -
Dihydroxyacetone phosphotransferase | Dihydroxyacetone + Phosphoenolpyruvate -> Dihydroxyacetone phosphate + Pyruvate | cytosol | 2.7.1.121 | k141_10_14 | -
L-fuculose 1-phosphate aldolase | L-Fuculose 1-phosphate <-> Dihydroxyacetone phosphate + L-Lactaldehyde | cytosol | 4.1.2.17 | - | -
Rhamnulose-1-phosphate aldolase | L-Rhamnulose 1-phosphate <-> Dihydroxyacetone phosphate + L-Lactaldehyde | cytosol | 4.1.2.19 | k141_28_18 | -
Tagatose-bisphosphate aldolase | D-Tagatose 1,6-biphosphate <-> Dihydroxyacetone phosphate + Glyceraldehyde 3-phosphate | cytosol | 4.1.2.40 | k141_105_42 | -
Lacaldehyde reductase (S-propane-1,2-diol forming) | H+ + L-Lactaldehyde + NADH <-> (S)-Propane-1,2-diol + NAD+ | cytosol | 1.1.1.77 | k141_28_16 or k141_92_61 | -
Glycerol-3-phosphatase | Glycerol 3-phosphate + H2O -> Glycerol + Phosphate | cytosol | 3.1.3.2, 3.1.3.21 | k141_92_83 | -
Alcohol dehydrogenase (butanol) | Butanol + NAD+ <-> Butanal + H+ + NADH | cytosol | 1.1.1.- | k141_28_16 | -
Aldehyde dehydrogenase (butanal, NAD) | Butanal + H2O + NAD+ -> Butyrate (n-C4:0) + 2 H+ + NADH | cytosol | - | - | -
Acetyl-CoA:butyrate-CoA transferase | Acetyl-CoA + Butyrate (n-C4:0) -> Acetate + Butanoyl-CoA | cytosol | 2.8.3.8 | - | -
Aldehyde dehydrogenase (propanal, NADP) | H2O + NADP+ + Propanal -> 2 H+ + NADPH + Propionate (n-C3:0) | cytosol | - | k141_10_109 | -
Allantoate amidohydrolase | Allantoate + 2 H2O + 2 H+ -> CO2 + 2 Ammonium + (-)-Ureidoglycolate | cytosol | 3.5.3.9 | - | -
Altronate hydrolase | D-Altronate -> 2-Dehydro-3-deoxy-D-gluconate + H2O | cytosol | 4.2.1.7 | - | -
2-dehydro-3-deoxygluconokinase | 2-Dehydro-3-deoxy-D-gluconate + ATP -> 2-Dehydro-3-deoxy-D-gluconate 6-phosphate + ADP + H+ | cytosol | 2.7.1.178, 2.7.1.45 | k141_10_159 | -
L-fucose isomerase | D Arabinose <-> D-Ribulose | cytosol | 5.3.1.3 | k141_28_15 | -
L-arabinose isomerase | L-Arabinose <-> L-Ribulose | cytosol | 5.3.1.4, 5.3.1.5 | - | -
L-ribulokinase (L-ribulose) | ATP + L-Ribulose -> ADP + H+ + L-Ribulose 5-phosphate | cytosol | 2.7.1.16 | - | -
L-ribulose-phosphate 4-epimerase | L-Ribulose 5-phosphate <-> D-Xylulose 5-phosphate | cytosol | 5.1.3.4 | k141_59_27 | -
3,5-cyclic-nucleotide phosphodiesterase | Cyclic diguanosine monophosphate + H2O -> 5-Phosphoguanylyl(3->5)guanosine + H+ | cytosol | - | k141_103_46 or k141_106_49 or k141_19_163 or k141_27_52 or k141_28_192 | -
2,5-diketo-D-gluconate reductase | 2,5-diketo-D-gluconate + H+ + NADPH -> 2-Dehydro-L-gulonate + NADP+ | cytosol | - | k141_19_84 or k141_19_85 | -
2-Dehydro-L-gulonate reductase to gluconate (NADH) | 2-Dehydro-L-gulonate + H+ + NADH -> D-Gluconate + NAD+ | cytosol | - | k141_92_178 | -
2-Dehydro-L-gulonate reductase to gluconate (NADPH) | 2-Dehydro-L-gulonate + H+ + NADPH -> D-Gluconate + NADP+ | cytosol | - | k141_92_178 | -
2-dehydro-L-gulonate reductase (NADH) | 2-Dehydro-L-gulonate + H+ + NADH -> L-Idonate + NAD+ | cytosol | - | k141_92_178 | -
2-dehydro-L-gulonate reductase (NADPH) | 2-Dehydro-L-gulonate + H+ + NADPH -> L-Idonate + NADP+ | cytosol | - | k141_92_178 | -
2,5-diketo-D-gluconate reductase (NADH) | 2,5-diketo-D-gluconate + H+ + NADH -> 5-Dehydro-D-gluconate + NAD+ | cytosol | - | k141_92_178 | -
2,5-diketo-D-gluconate reductase (NADPH) | 2,5-diketo-D-gluconate + H+ + NADPH -> 5-Dehydro-D-gluconate + NADP+ | cytosol | 1.1.1.215 | k141_92_178 | -
Deoxyribokinase | ATP + Deoxyribose -> 2-Deoxy-D-ribose 5-phosphate + ADP + H+ | cytosol | 2.7.1.15 | k141_105_6 | -
Deoxyribose-phosphate aldolase | 2-Deoxy-D-ribose 5-phosphate -> Acetaldehyde + Glyceraldehyde 3-phosphate | cytosol | 4.1.2.4 | k141_101_18 | -
Aldehyde dehydrogenase (acetaldehyde, NADP) | Acetaldehyde + H2O + NADP+ -> Acetate + 2 H+ + NADPH | cytosol | 1.2.1.-, 1.2.1.4, 1.2.1.5 | k141_106_120 or k141_10_109 | -
D(-)-tartrate dehydratase | D-tartrate -> H2O + Oxaloacetate | cytosol | 4.2.1.81 | k141_39_10 | -
D-fructose 1-phosphate phosphatase | D-Fructose 1-phosphate + H2O -> D-Fructose + Phosphate | cytosol | - | k141_103_39 or k141_92_83 | -
L-fucose isomerase | L-Fucose <-> L-fuculose | cytosol | 5.3.1.3 | k141_28_15 | -
L-fuculokinase | ATP + L-fuculose -> ADP + L-Fuculose 1-phosphate + H+ | cytosol | 2.7.1.51 | - | -
Beta-fructofuranosidase | H2O + Sucrose 6-phosphate -> D-Fructose + D-Glucose 6-phosphate | cytosol | 3.2.1.26 | k141_105_4 or k141_44_4 | -
Aldose-1-epimerase | Beta D-Galactose -> D-Galactose | periplasm | 5.1.3.3 | k141_28_102 | -
A-galactosidase (melibiose) | H2O + Melibiose -> D-Galactose + D-Glucose | cytosol | 3.2.1.22 | k141_113_56 or k141_27_86 | -
Galactokinase | ATP + D-Galactose <-> ADP + Alpha-D-Galactose 1-phosphate + H+ | cytosol | 2.7.1.6 | k141_106_112 | -
Glucuronate isomerase (D-galacturonate) | D-Galacturonate <-> D-Tagaturonate | cytosol | 5.3.1.12 | k141_97_179 | -
Tagaturonate reductase | D-Altronate + NAD+ <-> H+ + NADH + D-Tagaturonate | cytosol | 1.1.1.58 | - | -
Hydroxypyruvate isomerase | Hydroxypyruvate <-> 2-Hydroxy-3-oxopropanoate | cytosol | 5.3.1.22 | - | -
Hydroxypyruvate reductase (NADH) | H+ + Hydroxypyruvate + NADH -> (R)-Glycerate + NAD+ | cytosol | 1.1.1.26, 1.1.1.29, 1.1.1.81 | k141_103_59 or k141_110_65 or k141_57_20 or k141_92_178 | -
Hydroxypyruvate reductase (NADPH) | H+ + Hydroxypyruvate + NADPH -> (R)-Glycerate + NADP+ | cytosol | 1.1.1.79, 1.1.1.81 | k141_103_59 or k141_57_20 or k141_92_178 | -
B-galactosidase | H2O + Lactose -> D-Galactose + D-Glucose | cytosol | 3.2.1.108, 3.2.1.23 | k141_105_95 or k141_39_71 or k141_40_42 | -
B-galactosidase | H2O + Lactose -> D-Galactose + D-Glucose | periplasm | 3.2.1.108, 3.2.1.23 | k141_28_136 or k141_40_42 | -
Malate decarboxylating oxidoreductase (decarboxylating) | D-Malate + NAD+ -> CO2 + NADH + Pyruvate | cytosol | 1.1.1.83 | k141_9_89 | -
Mannonate oxidoreductase | D-Mannonate + NAD+ <-> D-Fructuronate + H+ + NADH | cytosol | 1.1.1.57 | - | -
Glucuronate isomerase (D-glucuronate) | D-Glucuronate <-> D-Fructuronate | cytosol | 5.3.1.12 | k141_97_179 | -
2-O-alpha-mannosyl-6-phosphate-D-glycerate hydrolase | H2O + 2(alpha-D-Mannosyl-6-phosphate)-D-glycerate -> (R)-Glycerate + D-Mannose 6-phosphate | cytosol | 3.2.1.170 | k141_28_90 | -
Mannose 6-phosphate phosphatase | H2O + D-Mannose 6-phosphate -> D-Mannose + Phosphate | cytosol | - | k141_103_39 or k141_92_83 | -
Hexokinase (D-mannose:ATP) | ATP + D-Mannose -> ADP + H+ + D-Mannose 6-phosphate | cytosol | 2.7.1.1, 2.7.1.7 | k141_97_37 | -
Phosphomannomutase | D-Mannose 1-phosphate <-> D-Mannose 6-phosphate | cytosol | 5.4.2.8 | k141_59_23 or k141_92_197 | -
1-O-Methyl-Beta-D-glucuronidase | H2O + 1-O-methyl-Beta-D-glucuronate -> D-Glucuronate + Methanol | cytosol | - | k141_57_22 | -
Alcohol dehydrogenase (methanol) | Methanol + NAD+ <-> Formaldehyde + H+ + NADH | cytosol | 1.1.1.244 | k141_28_16 or k141_92_36 or k141_92_61 | -
D-mannonate hydrolyase | D-Mannonate -> 2-Dehydro-3-deoxy-D-gluconate + H2O | cytosol | 4.2.1.8 | k141_103_19 | -
2-Oxobutanoate formate lyase | 2-Oxobutanoate + CoA -> Formate + Propanoyl-CoA | cytosol | 2.3.1.54 | k141_40_52 or k141_40_53 or k141_92_107 or (k141_40_52 and k141_40_53) or (k141_92_106 and k141_92_107) | -
Phosphofructokinase | ATP + D-Tagatose 6-phosphate -> ADP + H+ + D-Tagatose 1,6-biphosphate | cytosol | 2.7.1.11, 2.7.1.144, 2.7.1.56 | k141_103_54 or k141_85_109 | -
Propane-1,2-diol:NADP+ 1-oxidoreductase | H+ + D-Lactaldehyde + NADPH -> (R)-Propane-1,2-diol + NADP+ | cytosol | 1.1.1 | k141_19_84 or k141_69_29 | -
Phosphopentomutase | Alpha-D-Ribose 1-phosphate <-> Alpha-D-Ribose 5-phosphate | cytosol | 5.4.2.2, 5.4.2.7 | k141_59_23 or k141_92_197 | -
Ribose 5-phosphate phosphatase | H2O + Alpha-D-Ribose 5-phosphate -> Phosphate + D-Ribose | cytosol | - | k141_103_39 or k141_92_83 | -
Ribokinase | ATP + D-Ribose -> ADP + H+ + Alpha-D-Ribose 5-phosphate | cytosol | 2.7.1.15 | k141_105_6 | -
L-rhamnose isomerase | L-Rhamnose <-> L-Rhamnulose | cytosol | 5.3.1.14 | - | -
Rhamnulokinase | ATP + L-Rhamnulose -> ADP + H+ + L-Rhamnulose 1-phosphate | cytosol | 2.7.1.5 | k141_28_18 | -
Sucrose hydrolyzing enzyme | H2O + Sucrose -> D-Fructose + D-Glucose | cytosol | 2.4.1.10, 2.4.1.4, 2.4.1.9, 3.2.1.10, 3.2.1.20, 3.2.1.26, 3.2.1.48 | k141_105_131 or k141_44_4 | -
Trehalose-6-phosphate hydrolase | H2O + Alpha,alpha'-Trehalose 6-phosphate -> D-Glucose 6-phosphate + D-Glucose | cytosol | 3.2.1.122, 3.2.1.93 | k141_105_38 or k141_105_46 or k141_105_79 | -
Alpha,alpha-trehalase | H2O + Trehalose -> 2 D-Glucose | cytosol | 3.2.1.28 | - | -
UDP-D-glucuronate pyrophosphohydrolase (periplasm) | H2O + UDP-D-glucuronate -> D-Glucuronate 1-phosphate + 2 H+ + UMP | periplasm | - | k141_27_71 | -
Glucuronate 1-phosphate phosphatase (periplasm) | D-Glucuronate 1-phosphate + H2O -> D-Glucuronate + Phosphate | periplasm | - | - | -
Acyl-CoA dehydrogenase (pentanoyl-CoA) | FAD + Pentanoyl-CoA <-> FADH2 + Pent-2-enoyl-CoA | cytosol | - | k141_9_29 | -
Xylose isomerase | D-Xylose <-> D-Xylulose | cytosol | 5.3.1.5 | k141_97_211 | -
Xylulokinase | ATP + D-Xylulose -> ADP + H+ + D-Xylulose 5-phosphate | cytosol | 2.7.1.17 | k141_97_212 | -
Phenylacetate-CoA ligase | ATP + CoA + Phenylacetic acid -> AMP + Phenylacetyl-CoA + Diphosphate | cytosol | 6.2.1.30 | k141_10_72 | -
Phenylacetyl-CoA thioesterase | H2O + Phenylacetyl-CoA -> CoA + H+ + Phenylacetic acid | cytosol | - | - | -

Subsystem: Alternate Carbon Metabolism